Shigella dysenteriae M131649 SEED model (ModelSEED/ProjectNotebooks): Methylglyoxal Metabolism
Organism: Shigella dysenteriae M131649
4 reactions and 5 genes.

1. (R)-S-Lactoylglutathione methylglyoxal-lyase (isomerizing), EC 4.4.1.5
   (R)-S-Lactoylglutathione ⇌ GSH + 2-Oxopropanal  (cytosol)
   Genes: peg.3894

2. (S)-lactaldehyde:NAD+ oxidoreductase, EC 1.2.1.22
   H2O + NAD + L-Lactaldehyde ⇌ NADH + 2 H+ + L-Lactate  (cytosol)
   Genes: peg.2269 or peg.2270

3. S-(2-Hydroxyacyl)glutathione hydrolase, EC 3.1.2.6
   H2O + (R)-S-Lactoylglutathione → GSH + H+ + D-Lactate  (cytosol)
   Genes: peg.903

4. Glycerone-phosphate phospho-lyase, EC 4.2.3.3
   Glycerone-phosphate → Phosphate + H+ + 2-Oxopropanal  (cytosol)
   Genes: peg.4580

Genes: peg.3894, peg.2269, peg.2270, peg.903, peg.4580